Path2Models BMID000000141811: Fatty acid degradation
Organism: Bacillus coagulans 36D1
19 reactions and 31 genes.
The model assigns no subsystems; reactions are grouped by the KEGG pathway of their KEGG reaction, so a group may be only a fragment of its pathway. Arrows are two-way because the pipeline did not curate directions.

- H2O + crotonoyl-CoA(4-) <-> (S)-3-hydroxybutanoyl-CoA(4-) in the intracellular. (S)-3-Hydroxybutanoyl-CoA hydro-lyase (EC 4.2.1.-, 4.2.1.116, 4.2.1.17, 4.2.1.55), encoded by Bcoa_2578 or Bcoa_1579. KEGG R03026.
- H(+) + NADH(2-) + acetoacetyl-CoA(4-) <-> (S)-3-hydroxybutanoyl-CoA(4-) + NAD(+) in the intracellular. (S)-3-Hydroxybutanoyl-CoA:NAD+ oxidoreductase (EC 1.1.1.157, 1.1.1.211, 1.1.1.35), encoded by Bcoa_2268 or Bcoa_0582 or Bcoa_1578 or Bcoa_2835. KEGG R01975.
- H(+) + NADH(2-) + 3-oxohexanoyl-CoA <-> (S)-3-hydroxyhexanoyl-CoA + NAD(+) in the intracellular. (S)-hydroxyhexanoyl-CoA:NAD+ oxidoreductase (EC 1.1.1.211, 1.1.1.35), encoded by Bcoa_2268. KEGG R04748.
- H2O + trans-hex-2-enoyl-CoA <-> (S)-3-hydroxyhexanoyl-CoA in the intracellular. (S)-Hydroxyhexanoyl-CoA hydro-lyase (EC 4.2.1.-, 4.2.1.17, 4.2.1.74), encoded by Bcoa_2578. KEGG R04749.
- H(+) + NADH(2-) + 3-oxooctanoyl-CoA <-> (S)-3-hydroxyoctanoyl-CoA + NAD(+) in the intracellular. (S)-hydroxyoctanoyl-CoA:NAD+ oxidoreductase (EC 1.1.1.211, 1.1.1.35), encoded by Bcoa_2268. KEGG R04745.
- H2O + trans-oct-2-enoyl-CoA <-> (S)-3-hydroxyoctanoyl-CoA in the intracellular. (S)-Hydroxyoctanoyl-CoA hydro-lyase (EC 4.2.1.17, 4.2.1.74), encoded by Bcoa_2578. KEGG R04746.
- H(+) + NADH(2-) + 3-oxodecanoyl-CoA <-> (S)-3-hydroxydecanoyl-CoA + NAD(+) in the intracellular. (S)-hydroxydecanoyl-CoA:NAD+ oxidoreductase (EC 1.1.1.211, 1.1.1.35), encoded by Bcoa_2268. KEGG R04743.
- H2O + trans-dec-2-enoyl-CoA <-> (S)-3-hydroxydecanoyl-CoA in the intracellular. (S)-Hydroxydecanoyl-CoA hydro-lyase (EC 4.2.1.17, 4.2.1.74), encoded by Bcoa_2578. KEGG R04744.
- H(+) + NADH(2-) + 3-oxolauroyl-CoA <-> (S)-3-hydroxylauroyl-CoA + NAD(+) in the intracellular. (S)-3-hydroxydodecanoyl-CoA:NAD+ oxidoreductase (EC 1.1.1.211, 1.1.1.35), encoded by Bcoa_2268. KEGG R04741.
- H2O + trans-dodec-2-enoyl-CoA(4-) <-> (S)-3-hydroxylauroyl-CoA in the intracellular. (S)-3-Hydroxydodecanoyl-CoA hydro-lyase (EC 4.2.1.17, 4.2.1.74), encoded by Bcoa_2578. KEGG R04170.
- H(+) + NADH(2-) + aldehyde <-> NAD(+) + a primary alcohol in the intracellular. primary_alcohol:NAD+ oxidoreductase (EC 1.1.1.1, 1.1.1.71), encoded by Bcoa_0619 or Bcoa_0855 or Bcoa_1666 or Bcoa_2165 or Bcoa_2597 or MetaCyc_GH5A_597_MONOMER or MetaCyc_GH5A_785_MONOMER or MetaCyc_GH5A_1752_MONOMER or MetaCyc_GH5A_2112_MONOMER or MetaCyc_GH5A_2518_MONOMER. KEGG R00623, R07326.
- H(+) + NADH(2-) + 3-oxotetradecanoyl-CoA <-> (S)-3-hydroxytetradecanoyl-CoA + NAD(+) in the intracellular. (S)-3-Hydroxytetradecanoyl-CoA:NAD+ oxidoreductase (EC 1.1.1.211, 1.1.1.35), encoded by Bcoa_2268. KEGG R04739.
- H2O + trans-tetradec-2-enoyl-CoA <-> (S)-3-hydroxytetradecanoyl-CoA in the intracellular. (S)-3-Hydroxytetradecanoyl-CoA hydro-lyase (EC 4.2.1.17, 4.2.1.74), encoded by Bcoa_2578. KEGG R04740.
- H2O + aldehyde + NAD(+) <-> 2 H(+) + NADH(2-) + fatty acid anion in the intracellular. Aldehyde:NAD+ oxidoreductase (EC 1.2.1.3, 1.2.1.5), encoded by Bcoa_2334 or MetaCyc_GH5A_393_MONOMER or MetaCyc_GH5A_1691_MONOMER or MetaCyc_GH5A_2043_MONOMER or MetaCyc_GH5A_2302_MONOMER or MetaCyc_GH5A_2799_MONOMER or MetaCyc_GH5A_3212_MONOMER or MetaCyc_GH5A_3280_MONOMER. KEGG R00538, R00631.
- H(+) + NADH(2-) + 3-oxopalmitoyl-CoA(4-) <-> NAD(+) + (S)-3-hydroxypalmitoyl-CoA in the intracellular. (S)-3-Hydroxyhexadecanoyl-CoA:NAD+ oxidoreductase (EC 1.1.1.211, 1.1.1.35), encoded by Bcoa_2268. KEGG R04737.
- H2O + (E)-hexadec-2-enoyl-CoA <-> (S)-3-hydroxypalmitoyl-CoA in the intracellular. (S)-3-Hydroxyhexadecanoyl-CoA hydro-lyase (EC 4.2.1.17, 4.2.1.74), encoded by Bcoa_2578. KEGG R04738.
- CoA + 3-oxohexanoyl-CoA <-> acetyl-CoA(4-) + butanoyl-CoA in the intracellular. butanoyl-CoA:acetyl-CoA C-butanoyltransferase (EC 2.3.1.155, 2.3.1.16, 2.3.1.9), encoded by Bcoa_1059 or Bcoa_1420 or Bcoa_1580. KEGG R01177.
- CoA + acetoacetyl-CoA(4-) <-> 2 acetyl-CoA(4-) in the intracellular. Acetyl-CoA:acetyl-CoA C-acetyltransferase (EC 2.3.1.16, 2.3.1.9), encoded by Bcoa_1059 or Bcoa_1420 or Bcoa_1580. KEGG R00238.
- diphosphate(3-) + AMP + palmitoyl-CoA <-> palmitate + CoA + ATP in the intracellular. Palmitate:CoA ligase (AMP-forming) (EC 6.2.1.12, 6.2.1.3), encoded by Bcoa_0389 or Bcoa_0728 or Bcoa_1011 or Bcoa_2576. KEGG R01280.

Genes: Bcoa_2268, Bcoa_0582, Bcoa_1578, Bcoa_2835, Bcoa_2578, Bcoa_1579, Bcoa_1059, Bcoa_1420, Bcoa_1580, Bcoa_0619, Bcoa_0855, Bcoa_1666, Bcoa_2165, Bcoa_2597, MetaCyc_GH5A_597_MONOMER, MetaCyc_GH5A_785_MONOMER, MetaCyc_GH5A_1752_MONOMER, MetaCyc_GH5A_2112_MONOMER, MetaCyc_GH5A_2518_MONOMER, Bcoa_2334, MetaCyc_GH5A_393_MONOMER, MetaCyc_GH5A_1691_MONOMER, MetaCyc_GH5A_2043_MONOMER, MetaCyc_GH5A_2302_MONOMER, MetaCyc_GH5A_2799_MONOMER, MetaCyc_GH5A_3212_MONOMER, MetaCyc_GH5A_3280_MONOMER, Bcoa_0389, Bcoa_0728, Bcoa_1011, Bcoa_2576